A KEGG organism pathway
Organism: Staphylococcus epidermidis SEI (Prokaryotes > Bacteria > Bacilli > Staphylococcus) (part 3 of 6)
The steps and any description are KEGG's general ones. This genome's genes are matched to them by orthology.

[Reaction sequence 33]
(1) 5-(2-Hydroxyethyl)-4-methylthiazole <=> 4-Methyl-5-(2-phosphooxyethyl)thiazole. ATP + 5-(2-Hydroxyethyl)-4-methylthiazole <=> ADP + 4-Methyl-5-(2-phosphooxyethyl)thiazole (R04448, EC 2.7.1.50). Catalysed by hydroxyethylthiazole kinase: thiM (DP17_635).
(2) New starting compound: 4-Amino-5-hydroxymethyl-2-methylpyrimidine <=> 4-Amino-2-methyl-5-(phosphooxymethyl)pyrimidine. ATP + 4-Amino-5-hydroxymethyl-2-methylpyrimidine <=> ADP + 4-Amino-2-methyl-5-(phosphooxymethyl)pyrimidine (R03471, EC 2.7.1.49). Catalysed by hydroxymethylpyrimidine/phosphomethylpyrimidine kinase: thiD (DP17_636).
(3) 4-Amino-2-methyl-5-(phosphooxymethyl)pyrimidine <=> 4-Amino-5-hydroxymethyl-2-methylpyrimidine diphosphate. ATP + 4-Amino-2-methyl-5-(phosphooxymethyl)pyrimidine <=> ADP + 4-Amino-5-hydroxymethyl-2-methylpyrimidine diphosphate (R04509, EC 2.7.4.7). Catalysed by hydroxymethylpyrimidine/phosphomethylpyrimidine kinase: thiD.
(4) 4-Amino-5-hydroxymethyl-2-methylpyrimidine diphosphate + 4-Methyl-5-(2-phosphooxyethyl)thiazole <=> Thiamin monophosphate. 4-Amino-5-hydroxymethyl-2-methylpyrimidine diphosphate + 4-Methyl-5-(2-phosphooxyethyl)thiazole <=> Diphosphate + Thiamin monophosphate (R03223, EC 2.5.1.3). Catalysed by thiamine-phosphate pyrophosphorylase: thiE (DP17_634).

[Reaction sequence 34]
(1) Dimethylallyl diphosphate + Isopentenyl diphosphate <=> Geranyl diphosphate. Dimethylallyl diphosphate + Isopentenyl diphosphate <=> Diphosphate + Geranyl diphosphate (R01658, EC 2.5.1.1). Catalysed by geranylgeranyl diphosphate synthase, type II: DP17_161.
(2) Geranyl diphosphate + Isopentenyl diphosphate <=> trans,trans-Farnesyl diphosphate. Geranyl diphosphate + Isopentenyl diphosphate <=> Diphosphate + trans,trans-Farnesyl diphosphate (R02003, EC 2.5.1.10). Catalysed by geranylgeranyl diphosphate synthase, type II: DP17_161.
(3) trans,trans-Farnesyl diphosphate + Isopentenyl diphosphate <=> Geranylgeranyl diphosphate. trans,trans-Farnesyl diphosphate + Isopentenyl diphosphate <=> Diphosphate + Geranylgeranyl diphosphate (R02061, EC 2.5.1.29). Catalysed by geranylgeranyl diphosphate synthase, type II: DP17_161.

[Reaction sequence 35]
(1) alpha-D-Glucose <=> alpha-D-Glucose 6-phosphate. Reaction R01786 (DP17_191), as in step 1 of reaction sequence 7.
(2) alpha-D-Glucose 6-phosphate <=> D-Glucose 1-phosphate. D-Glucose 1-phosphate <=> alpha-D-Glucose 6-phosphate (R00959, EC 5.4.2.2). Catalysed by phosphoglucomutase: pgcA (DP17_985).
(3) D-Glucose 1-phosphate <=> UDP-glucose. UTP + D-Glucose 1-phosphate <=> Diphosphate + UDP-glucose (R00289, EC 2.7.7.9). Catalysed by UTP--glucose-1-phosphate uridylyltransferase: galU (DP17_986).

[Reaction sequence 36]
(1) Choline <=> Betaine aldehyde. Choline + Acceptor <=> Betaine aldehyde + Reduced acceptor (R01025, EC 1.1.99.1). Catalysed by choline dehydrogenase: betA (DP17_1102).
(2) Betaine aldehyde <=> Betaine. Betaine aldehyde + NAD+ + H2O <=> Betaine + NADH + 2 H+ (R02565, EC 1.2.1.8). Catalysed by betaine-aldehyde dehydrogenase: betB (DP17_1103). Alternatively: Betaine aldehyde + NADP+ + H2O <=> Betaine + NADPH + 2 H+ (R02566, EC 1.2.1.8). Catalysed by betaine-aldehyde dehydrogenase: betB.

[Reaction sequence 37]
(1) Pyruvate + Thiamin diphosphate => 2-(alpha-Hydroxyethyl)thiamine diphosphate. Pyruvate + Thiamin diphosphate <=> 2-(alpha-Hydroxyethyl)thiamine diphosphate + CO2 (R00014, EC 1.2.4.1, 2.2.1.6). Catalysed by pyruvate dehydrogenase E1 component subunit alpha: pdhA (DP17_2124); pyruvate dehydrogenase E1 component subunit beta: pdhB (DP17_2125); acetolactate synthase I/II/III large subunit: alsS, ilvB; acetolactate synthase I/III small subunit: DP17_598.
(2) 2-(alpha-Hydroxyethyl)thiamine diphosphate + Enzyme N6-(lipoyl)lysine <=> [Dihydrolipoyllysine-residue acetyltransferase] S-acetyldihydrolipoyllysine + Thiamin diphosphate (R03270, EC 1.2.4.1). Catalysed by pyruvate dehydrogenase E1 component subunit alpha: pdhA; pyruvate dehydrogenase E1 component subunit beta: pdhB.
(3) [Dihydrolipoyllysine-residue acetyltransferase] S-acetyldihydrolipoyllysine => Acetyl-CoA + Enzyme N6-(dihydrolipoyl)lysine. Acetyl-CoA + Enzyme N6-(dihydrolipoyl)lysine <=> CoA + [Dihydrolipoyllysine-residue acetyltransferase] S-acetyldihydrolipoyllysine (R02569, EC 2.3.1.12). Catalysed by pyruvate dehydrogenase E2 component (dihydrolipoyllysine-residue acetyltransferase): DP17_1214, pdhC (DP17_2126).
- Alternative to steps 1-3: Pyruvate <=> Acetyl-CoA. Pyruvate + CoA + NAD+ <=> Acetyl-CoA + CO2 + NADH + H+ (R00209, EC 1.2.1.104). Catalysed by pyruvate dehydrogenase E1 component subunit alpha: pdhA; pyruvate dehydrogenase E1 component subunit beta: pdhB; dihydrolipoyl dehydrogenase: lpdA; pyruvate dehydrogenase E2 component (dihydrolipoyllysine-residue acetyltransferase): DP17_1214, pdhC. Alternatively: 2 Reduced ferredoxin + Acetyl-CoA + CO2 + 2 H+ <=> 2 Oxidized ferredoxin + Pyruvate + CoA (R01196, EC 1.2.7.11). Catalysed by 2-oxoglutarate/2-oxoacid ferredoxin oxidoreductase subunit alpha: DP17_2295; 2-oxoglutarate/2-oxoacid ferredoxin oxidoreductase subunit beta: DP17_2296.
(4) Enzyme N6-(dihydrolipoyl)lysine <=> Enzyme N6-(lipoyl)lysine. Reaction R07618 (lpdA), as in step 6 of reaction sequence 2.

[Reaction sequence 38]
(1) Carbamoyl phosphate + L-Ornithine <=> L-Citrulline. Carbamoyl phosphate + L-Ornithine <=> Orthophosphate + L-Citrulline (R01398, EC 2.1.3.3). Catalysed by ornithine carbamoyltransferase: argF (DP17_1148), argF (DP17_1239), argF (DP17_1354).
(2) L-Citrulline + L-Aspartate <=> N-(L-Arginino)succinate. ATP + L-Citrulline + L-Aspartate <=> AMP + Diphosphate + N-(L-Arginino)succinate (R01954, EC 6.3.4.5). Catalysed by argininosuccinate synthase: argG (DP17_1951).
(3) N-(L-Arginino)succinate <=> L-Arginine + Fumarate. N-(L-Arginino)succinate <=> Fumarate + L-Arginine (R01086, EC 4.3.2.1). Catalysed by argininosuccinate lyase: argH (DP17_1950).

[Reaction sequence 39]
(1) L-Ornithine <=> D-Ornithine (R00672, EC 5.1.1.12). Catalysed by ornithine racemase: DP17_722.
(2) D-Ornithine + Citrate <=> N5-Citryl-D-ornithine. D-Ornithine + Citrate + ATP <=> N5-Citryl-D-ornithine + AMP + Diphosphate (R12353, EC 6.3.2.58). Catalysed by D-ornithine---citrate ligase: DP17_725.
(3) N5-Citryl-D-ornithine + Citrate <=> Staphyloferrin A. N5-Citryl-D-ornithine + Citrate + ATP <=> Staphyloferrin A + AMP + Diphosphate (R12354, EC 6.3.2.57). Catalysed by staphyloferrin A synthase: DP17_723.

[Reaction sequence 40]
(1) Octanoyl-[acp] <=> [Glycine cleavage system H]-N6-octanoyl-L-lysine. Octanoyl-[acp] + Glycine cleavage system H <=> [Glycine cleavage system H]-N6-octanoyl-L-lysine + Acyl-carrier protein (R12428, EC 2.3.1.181). Catalysed by lipoyl(octanoyl) transferase: DP17_176.
(2) [Glycine cleavage system H]-N6-octanoyl-L-lysine <=> Dihydrolipoylprotein. [Glycine cleavage system H]-N6-octanoyl-L-lysine + [Fe-S] cluster scaffold protein carrying a [4Fe-4S]2+ cluster + 2 S-Adenosyl-L-methionine + 2 Reduced [2Fe-2S] ferredoxin + 8 H+ <=> Dihydrolipoylprotein + [Fe-S] cluster scaffold protein + 2 Hydrogen sulfide + 4 Fe2+ + 2 L-Methionine + 2 5'-Deoxyadenosine + 2 Oxidized [2Fe-2S] ferredoxin (R12424, EC 2.8.1.8). Catalysed by lipoyl synthase: lipA (DP17_1912).
(3) Dihydrolipoylprotein <=> Enzyme N6-(dihydrolipoyl)lysine. Dihydrolipoylprotein + Lipoyl-carrier protein E2 <=> Glycine cleavage system H + Enzyme N6-(dihydrolipoyl)lysine (R12432, EC 2.3.1.204). Catalysed by lipoyl-[GcvH]:protein N-lipoyltransferase: DP17_1667.

[Reaction sequence 41]
(1) L-Histidine <=> D-Histidine (R12313, EC 5.1.1.24). Catalysed by histidine racemase: DP17_1263.
(2) D-Histidine <=> (2S)-2-Amino-4-{[(1R)-1-carboxy-2-(1H-imidazol-4-yl)ethyl]amino}butanoate. S-Adenosyl-L-methionine + D-Histidine <=> (2S)-2-Amino-4-{[(1R)-1-carboxy-2-(1H-imidazol-4-yl)ethyl]amino}butanoate + 5'-Methylthioadenosine (R12341, EC 2.5.1.152). Catalysed by histidine 2-aminobutanoyltransferase: DP17_1262.
(3) (2S)-2-Amino-4-{[(1R)-1-carboxy-2-(1H-imidazol-4-yl)ethyl]amino}butanoate <=> Staphylopine. Staphylopine + NADP+ + H2O <=> (2S)-2-Amino-4-{[(1R)-1-carboxy-2-(1H-imidazol-4-yl)ethyl]amino}butanoate + Pyruvate + NADPH + H+ (R12237, EC 1.5.1.52). Catalysed by staphylopine/pseudopaline/yersinopine dehydrogenase: DP17_1261.

[Reaction sequence 42]
(1) L-Serine <=> O-Acetyl-L-serine. L-Serine + Acetyl-CoA <=> O-Acetyl-L-serine + CoA (R00586, EC 2.3.1.30). Catalysed by serine O-acetyltransferase: cysE (DP17_1603).
(2) O-Acetyl-L-serine + Hydrogen sulfide <=> L-Cysteine. O-Acetyl-L-serine + Hydrogen sulfide <=> L-Cysteine + Acetate (R00897, EC 2.5.1.47). Catalysed by cysteine synthase: cysK (DP17_1571).

[Reaction sequence 43]
(1) Acetyl-CoA <=> Acetyl phosphate. Acetyl-CoA + Orthophosphate <=> CoA + Acetyl phosphate (R00230, EC 2.3.1.8). Catalysed by phosphate acetyltransferase: pta (DP17_1666).
(2) Acetyl phosphate <=> Acetate. ATP + Acetate <=> ADP + Acetyl phosphate (R00315, EC 2.7.2.1). Catalysed by acetate kinase: ackA (DP17_341).

[Reaction sequence 44 (genes listed for only part of it)]
(1) Acetyl-CoA <=> Pyruvate. Reaction R01196 (DP17_2295, DP17_2296), as in the alternative to steps 1-3 of reaction sequence 37.
(2) Pyruvate <=> Phosphoenolpyruvate. ATP + Pyruvate + Orthophosphate <=> AMP + Phosphoenolpyruvate + Diphosphate (R00206, EC 2.7.9.1). Catalysed by pyruvate, orthophosphate dikinase: ppdK (DP17_1097).
(3) Phosphoenolpyruvate <=> Oxaloacetate. Reaction R00345. No gene is listed for this step.
- Alternative to steps 2-3: Pyruvate <=> Oxaloacetate. ATP + Pyruvate + HCO3- <=> ADP + Orthophosphate + Oxaloacetate (R00344, EC 6.4.1.1). Catalysed by pyruvate carboxylase: pyc (DP17_2147).
(4) Oxaloacetate <=> (S)-Malate. Reaction R00342 (mdh), as in step 10 of reaction sequence 2.
(5) (S)-Malate <=> Fumarate. Reaction R01082 (fumC), as in step 9 of reaction sequence 2.
(6) Fumarate <=> Succinate. Reaction R02164 (sdhA, DP17_2174, sdhC), as in step 8 of reaction sequence 2.
(7) Succinate <=> Succinyl-CoA. Reaction R00405 (sucD, sucC), as in step 7 of reaction sequence 2.
(8) Succinyl-CoA <=> 2-Oxoglutarate. Reaction R01197 (DP17_2295, DP17_2296), as in the alternative to steps 4-5 of reaction sequence 2.
(9) 2-Oxoglutarate <=> Isocitrate. Reaction R00267 (icd), as in step 3 of reaction sequence 2.
(10) Isocitrate <=> cis-Aconitate. Reaction R01900 (acnA), as in step 2 of reaction sequence 2.
(11) cis-Aconitate <=> Citrate. Reaction R01325 (acnA), as in step 2 of reaction sequence 2.
(12) Citrate <=> (3S)-Citryl-CoA. Reaction R01322. No gene is listed for this step.
(13) (3S)-Citryl-CoA <=> Oxaloacetate + Acetyl-CoA. Reaction R00354. No gene is listed for this step.

[Reaction sequence 45 (genes listed for only part of it)]
(1) 5-Phospho-alpha-D-ribose 1-diphosphate <=> 1-(5-Phospho-D-ribosyl)-ATP. 1-(5-Phospho-D-ribosyl)-ATP + Diphosphate <=> ATP + 5-Phospho-alpha-D-ribose 1-diphosphate (R01071, EC 2.4.2.17). Catalysed by ATP phosphoribosyltransferase: hisG (DP17_1199).
(2) 1-(5-Phospho-D-ribosyl)-ATP <=> Phosphoribosyl-AMP. 1-(5-Phospho-D-ribosyl)-ATP + H2O <=> Phosphoribosyl-AMP + Diphosphate (R04035, EC 3.6.1.31). Catalysed by phosphoribosyl-AMP cyclohydrolase / phosphoribosyl-ATP pyrophosphohydrolase: hisE (DP17_1193).
(3) Phosphoribosyl-AMP <=> 5-(5-Phospho-D-ribosylaminoformimino)-1-(5-phosphoribosyl)-imidazole-4-carboxamide. Phosphoribosyl-AMP + H2O <=> 5-(5-Phospho-D-ribosylaminoformimino)-1-(5-phosphoribosyl)-imidazole-4-carboxamide (R04037, EC 3.5.4.19). Catalysed by phosphoribosyl-AMP cyclohydrolase / phosphoribosyl-ATP pyrophosphohydrolase: hisE.
(4) 5-(5-Phospho-D-ribosylaminoformimino)-1-(5-phosphoribosyl)-imidazole-4-carboxamide <=> N-(5'-Phospho-D-1'-ribulosylformimino)-5-amino-1-(5''-phospho-D-ribosyl)-4-imidazolecarboxamide (R04640, EC 5.3.1.16). Catalysed by phosphoribosylformimino-5-aminoimidazole carboxamide ribotide isomerase: hisA (DP17_1195).
(5) N-(5'-Phospho-D-1'-ribulosylformimino)-5-amino-1-(5''-phospho-D-ribosyl)-4-imidazolecarboxamide <=> D-erythro-1-(Imidazol-4-yl)glycerol 3-phosphate. N-(5'-Phospho-D-1'-ribulosylformimino)-5-amino-1-(5''-phospho-D-ribosyl)-4-imidazolecarboxamide + L-Glutamine <=> D-erythro-1-(Imidazol-4-yl)glycerol 3-phosphate + 1-(5'-Phosphoribosyl)-5-amino-4-imidazolecarboxamide + L-Glutamate (R04558, EC 4.3.2.10). Catalysed by imidazole glycerol-phosphate synthase subunit HisF: hisF (DP17_1194); imidazole glycerol-phosphate synthase subunit HisH: hisH (DP17_1196).
(6) D-erythro-1-(Imidazol-4-yl)glycerol 3-phosphate <=> 3-(Imidazol-4-yl)-2-oxopropyl phosphate. D-erythro-1-(Imidazol-4-yl)glycerol 3-phosphate <=> 3-(Imidazol-4-yl)-2-oxopropyl phosphate + H2O (R03457, EC 4.2.1.19). Catalysed by imidazoleglycerol-phosphate dehydratase: DP17_1197.
(7) 3-(Imidazol-4-yl)-2-oxopropyl phosphate <=> L-Histidinol phosphate. L-Histidinol phosphate + 2-Oxoglutarate <=> 3-(Imidazol-4-yl)-2-oxopropyl phosphate + L-Glutamate (R03243, EC 2.6.1.9). Catalysed by histidinol-phosphate aminotransferase: hisC (DP17_1799).
(8) L-Histidinol phosphate <=> L-Histidinol. Reaction R03013. No gene is listed for this step.
(9) L-Histidinol <=> L-Histidinal. L-Histidinol + NAD+ <=> L-Histidinal + NADH + H+ (R03012, EC 1.1.1.23). Catalysed by histidinol dehydrogenase: hisD (DP17_1198).
(10) L-Histidinal <=> L-Histidine. L-Histidinal + H2O + NAD+ <=> L-Histidine + NADH + H+ (R01163, EC 1.1.1.23). Catalysed by histidinol dehydrogenase: hisD.

[Reaction sequence 46 (genes listed for only part of it)]
(1) L-Glutamate <=> L-Glutamyl-tRNA(Glu). tRNA(Glu) + L-Glutamate + ATP <=> L-Glutamyl-tRNA(Glu) + Diphosphate + AMP (R05578, EC 6.1.1.24). Catalysed by nondiscriminating glutamyl-tRNA synthetase: gltX (DP17_1602).
(2) L-Glutamyl-tRNA(Glu) <=> (S)-4-Amino-5-oxopentanoate. Reaction R04109 (hemA), as in step 1 of reaction sequence 12.
(3) (S)-4-Amino-5-oxopentanoate <=> 5-Aminolevulinate. Reaction R02272 (hemL), as in step 2 of reaction sequence 12.
(4) 5-Aminolevulinate <=> Porphobilinogen. Reaction R00036 (hemB), as in step 3 of reaction sequence 12.
(5) Porphobilinogen <=> Hydroxymethylbilane. Reaction R00084 (hemC), as in step 4 of reaction sequence 12.
(6) Hydroxymethylbilane <=> Uroporphyrinogen III. Reaction R03165 (DP17_300), as in step 5 of reaction sequence 12.
(7) Uroporphyrinogen III <=> Coproporphyrinogen III. Reaction R03197 (hemE), as in step 6 of reaction sequence 12.
(8) Coproporphyrinogen III <=> Protoporphyrinogen IX. Reaction R03220 or R06895. No gene is listed for this step.
(9) Protoporphyrinogen IX <=> Protoporphyrin. Protoporphyrinogen IX + 3 Oxygen <=> Protoporphyrin + 3 Hydrogen peroxide (R03222, EC 1.3.3.4). Catalysed by protoporphyrinogen/coproporphyrinogen III oxidase: hemG.
(10) Protoporphyrin <=> Heme. Protoporphyrin + Fe2+ <=> Heme + 2 H+ (R00310, EC 4.98.1.1). Catalysed by protoporphyrin/coproporphyrin ferrochelatase: hemH.

[Reaction sequence 47 (genes listed for only part of it)]
(1) L-Aspartate <=> 4-Phospho-L-aspartate. Reaction R00480 (DP17_2333, DP17_30), as in step 1 of reaction sequence 8.
(2) 4-Phospho-L-aspartate <=> L-Aspartate 4-semialdehyde. Reaction R02291 (asd), as in step 2 of reaction sequence 8.
(3) L-Aspartate 4-semialdehyde <=> (2S,4S)-4-Hydroxy-2,3,4,5-tetrahydrodipicolinate. L-Aspartate 4-semialdehyde + Pyruvate <=> (2S,4S)-4-Hydroxy-2,3,4,5-tetrahydrodipicolinate + H2O (R10147, EC 4.3.3.7). Catalysed by 4-hydroxy-tetrahydrodipicolinate synthase: dapA (DP17_32).
(4) (2S,4S)-4-Hydroxy-2,3,4,5-tetrahydrodipicolinate <=> 2,3,4,5-Tetrahydrodipicolinate. 2,3,4,5-Tetrahydrodipicolinate + NAD+ + H2O <=> (2S,4S)-4-Hydroxy-2,3,4,5-tetrahydrodipicolinate + NADH + H+ (R04198, EC 1.17.1.8). Catalysed by 4-hydroxy-tetrahydrodipicolinate reductase: dapB (DP17_33). Alternatively: 2,3,4,5-Tetrahydrodipicolinate + NADP+ + H2O <=> (2S,4S)-4-Hydroxy-2,3,4,5-tetrahydrodipicolinate + NADPH + H+ (R04199, EC 1.17.1.8). Catalysed by 4-hydroxy-tetrahydrodipicolinate reductase: dapB.
(5) 2,3,4,5-Tetrahydrodipicolinate <=> N-Acetyl-L-2-amino-6-oxopimelate. 2,3,4,5-Tetrahydrodipicolinate + Acetyl-CoA + H2O <=> N-Acetyl-L-2-amino-6-oxopimelate + CoA (R04364, EC 2.3.1.89). Catalysed by tetrahydrodipicolinate N-acetyltransferase: dapD (DP17_34).
(6) N-Acetyl-L-2-amino-6-oxopimelate <=> N6-Acetyl-LL-2,6-diaminoheptanedioate. N6-Acetyl-LL-2,6-diaminoheptanedioate + 2-Oxoglutarate <=> N-Acetyl-L-2-amino-6-oxopimelate + L-Glutamate (R04467, EC 2.6.1.-). Catalysed by aminotransferase: DP17_2080.
(7) N6-Acetyl-LL-2,6-diaminoheptanedioate <=> LL-2,6-Diaminoheptanedioate. Reaction R02733. No gene is listed for this step.
(8) LL-2,6-Diaminoheptanedioate <=> meso-2,6-Diaminoheptanedioate. Reaction R02735. No gene is listed for this step.
(9) meso-2,6-Diaminoheptanedioate <=> L-Lysine. meso-2,6-Diaminoheptanedioate <=> L-Lysine + CO2 (R00451, EC 4.1.1.20). Catalysed by diaminopimelate decarboxylase: lysA (DP17_37).

[Reaction sequence 48 (genes listed for only part of it)]
(1) L-Aspartate <=> 4-Phospho-L-aspartate. Reaction R00480 (DP17_2333, DP17_30), as in step 1 of reaction sequence 8.
(2) 4-Phospho-L-aspartate <=> L-Aspartate 4-semialdehyde. Reaction R02291 (asd), as in step 2 of reaction sequence 8.
(3) L-Aspartate 4-semialdehyde <=> (2S,4S)-4-Hydroxy-2,3,4,5-tetrahydrodipicolinate. Reaction R10147 (dapA), as in step 3 of reaction sequence 47.
(4) (2S,4S)-4-Hydroxy-2,3,4,5-tetrahydrodipicolinate <=> 2,3,4,5-Tetrahydrodipicolinate. Reaction R04198 (dapB), as in step 4 of reaction sequence 47. Alternatively: Reaction R04199 (dapB), as in step 4 of reaction sequence 47.
(5) 2,3,4,5-Tetrahydrodipicolinate <=> N-Succinyl-2-L-amino-6-oxoheptanedioate. Reaction R04365. No gene is listed for this step.
(6) N-Succinyl-2-L-amino-6-oxoheptanedioate <=> N-Succinyl-LL-2,6-diaminoheptanedioate. N-Succinyl-LL-2,6-diaminoheptanedioate + 2-Oxoglutarate <=> N-Succinyl-2-L-amino-6-oxoheptanedioate + L-Glutamate (R04475, EC 2.6.1.17). Catalysed by acetylornithine/N-succinyldiaminopimelate aminotransferase: argD.
(7) N-Succinyl-LL-2,6-diaminoheptanedioate <=> LL-2,6-Diaminoheptanedioate. N-Succinyl-LL-2,6-diaminoheptanedioate + H2O <=> Succinate + LL-2,6-Diaminoheptanedioate (R02734, EC 3.5.1.18). Catalysed by succinyl-diaminopimelate desuccinylase: DP17_1152, DP17_1252, DP17_375.
(8) LL-2,6-Diaminoheptanedioate <=> meso-2,6-Diaminoheptanedioate. Reaction R02735. No gene is listed for this step.
(9) meso-2,6-Diaminoheptanedioate <=> L-Lysine. Reaction R00451 (lysA), as in step 9 of reaction sequence 47.

[Reaction sequence 49 (genes listed for only part of it)]
(1) Malonyl-[acyl-carrier protein] <=> Malonyl-[acp] methyl ester. Reaction R09543. No gene is listed for this step.
(2) Malonyl-[acp] methyl ester <=> 3-Ketoglutaryl-[acp] methyl ester. Malonyl-[acp] methyl ester + Malonyl-[acyl-carrier protein] <=> 3-Ketoglutaryl-[acp] methyl ester + CO2 + Acyl-carrier protein (R10115, EC 2.3.1.179). Catalysed by 3-oxoacyl-[acyl-carrier-protein] synthase II: fabF.
(3) 3-Ketoglutaryl-[acp] methyl ester <=> 3-Hydroxyglutaryl-[acp] methyl ester. 3-Ketoglutaryl-[acp] methyl ester + NADPH + H+ <=> 3-Hydroxyglutaryl-[acp] methyl ester + NADP+ (R10116, EC 1.1.1.100). Catalysed by 3-oxoacyl-[acyl-carrier protein] reductase: DP17_1634, fabG, DP17_2286.
(4) 3-Hydroxyglutaryl-[acp] methyl ester <=> Enoylglutaryl-[acp] methyl ester. 3-Hydroxyglutaryl-[acp] methyl ester <=> Enoylglutaryl-[acp] methyl ester + H2O (R10117, EC 4.2.1.59). Catalysed by 3-hydroxyacyl-[acyl-carrier-protein] dehydratase: fabZ.
(5) Enoylglutaryl-[acp] methyl ester <=> Glutaryl-[acp] methyl ester. Enoylglutaryl-[acp] methyl ester + NADPH + H+ <=> Glutaryl-[acp] methyl ester + NADP+ (R10118, EC 1.3.1.10). Catalysed by enoyl-[acyl-carrier protein] reductase I: DP17_1997.
(6) Glutaryl-[acp] methyl ester <=> 3-Ketopimeloyl-[acp] methyl ester. Glutaryl-[acp] methyl ester + Malonyl-[acyl-carrier protein] <=> 3-Ketopimeloyl-[acp] methyl ester + CO2 + Acyl-carrier protein (R10119, EC 2.3.1.179). Catalysed by 3-oxoacyl-[acyl-carrier-protein] synthase II: fabF.
(7) 3-Ketopimeloyl-[acp] methyl ester <=> 3-Hydroxypimeloyl-[acp] methyl ester. 3-Ketopimeloyl-[acp] methyl ester + NADPH + H+ <=> 3-Hydroxypimeloyl-[acp] methyl ester + NADP+ (R10120, EC 1.1.1.100). Catalysed by 3-oxoacyl-[acyl-carrier protein] reductase: DP17_1634, fabG, DP17_2286.
(8) 3-Hydroxypimeloyl-[acp] methyl ester <=> Enoylpimeloyl-[acp] methyl ester. 3-Hydroxypimeloyl-[acp] methyl ester <=> Enoylpimeloyl-[acp] methyl ester + H2O (R10121, EC 4.2.1.59). Catalysed by 3-hydroxyacyl-[acyl-carrier-protein] dehydratase: fabZ.
(9) Enoylpimeloyl-[acp] methyl ester <=> Pimeloyl-[acyl-carrier protein] methyl ester. Enoylpimeloyl-[acp] methyl ester + NADPH + H+ <=> Pimeloyl-[acyl-carrier protein] methyl ester + NADP+ (R10122, EC 1.3.1.10). Catalysed by enoyl-[acyl-carrier protein] reductase I: DP17_1997.
(10) Pimeloyl-[acyl-carrier protein] methyl ester <=> Pimeloyl-[acyl-carrier protein]. Reaction R09725. No gene is listed for this step.

[Reaction sequence 50 (genes listed for only part of it)]
(1) L-Glutamyl-tRNA(Glu) <=> (S)-4-Amino-5-oxopentanoate. Reaction R04109 (hemA), as in step 1 of reaction sequence 12.
(2) (S)-4-Amino-5-oxopentanoate <=> 5-Aminolevulinate. Reaction R02272 (hemL), as in step 2 of reaction sequence 12.
(3) 5-Aminolevulinate <=> Porphobilinogen. Reaction R00036 (hemB), as in step 3 of reaction sequence 12.
(4) Porphobilinogen <=> Hydroxymethylbilane. Reaction R00084 (hemC), as in step 4 of reaction sequence 12.
(5) Hydroxymethylbilane <=> Uroporphyrinogen III. Reaction R03165 (DP17_300), as in step 5 of reaction sequence 12.
(6) Uroporphyrinogen III <=> Precorrin 2. 2 S-Adenosyl-L-methionine + Uroporphyrinogen III <=> 2 S-Adenosyl-L-homocysteine + Precorrin 2 (R03194, EC 2.1.1.107). Catalysed by uroporphyrin-III C-methyltransferase: cobA (DP17_1114), cobA (DP17_925).
(7) Precorrin 2 <=> Sirohydrochlorin. Precorrin 2 + NAD+ <=> Sirohydrochlorin + NADH + H+ (R03947, EC 1.3.1.76). Catalysed by precorrin-2 dehydrogenase: DP17_1113.
(8) Sirohydrochlorin <=> Siroheme. Reaction R02864. No gene is listed for this step.

[Reaction sequence 51 (genes listed for only part of it)]
(1) Sulfur-carrier protein <=> Adenylyl-[sulfur-carrier protein]. Sulfur-carrier protein + ATP <=> Adenylyl-[sulfur-carrier protein] + Diphosphate (R07459, EC 2.7.7.73). Catalysed by sulfur carrier protein ThiS adenylyltransferase: thiF (DP17_1003).
(2) Adenylyl-[sulfur-carrier protein] <=> Thiocarboxy-[sulfur-carrier protein]. [Enzyme]-S-sulfanylcysteine + Adenylyl-[sulfur-carrier protein] + Reduced acceptor <=> AMP + Thiocarboxy-[sulfur-carrier protein] + [Enzyme]-cysteine + Acceptor (R07461, EC 2.8.1.4). Catalysed by tRNA uracil 4-sulfurtransferase: thiI (DP17_345).
(3) New starting compound: Glycine <=> Iminoglycine. Glycine + Oxygen <=> Iminoglycine + Hydrogen peroxide (R07463, EC 1.4.3.19). Catalysed by glycine oxidase: thiO (DP17_1000).
(4) 1-Deoxy-D-xylulose 5-phosphate + Iminoglycine + Thiocarboxy-[sulfur-carrier protein] <=> 2-[(2R,5Z)-2-Carboxy-4-methylthiazol-5(2H)-ylidene]ethyl phosphate. 1-Deoxy-D-xylulose 5-phosphate + Iminoglycine + Thiocarboxy-[sulfur-carrier protein] <=> 2-[(2R,5Z)-2-Carboxy-4-methylthiazol-5(2H)-ylidene]ethyl phosphate + Sulfur-carrier protein + 2 H2O (R10247, EC 2.8.1.10). Catalysed by thiazole synthase: thiG (DP17_1002).
(5) 2-[(2R,5Z)-2-Carboxy-4-methylthiazol-5(2H)-ylidene]ethyl phosphate <=> 2-(2-Carboxy-4-methylthiazol-5-yl)ethyl phosphate (R09977, EC 5.3.99.10). Catalysed by thiazole tautomerase (transcriptional regulator TenI): DP17_999.
(6) New starting compound: Aminoimidazole ribotide <=> 4-Amino-2-methyl-5-(phosphooxymethyl)pyrimidine. Reaction R03472. No gene is listed for this step.
(7) 4-Amino-2-methyl-5-(phosphooxymethyl)pyrimidine <=> 4-Amino-5-hydroxymethyl-2-methylpyrimidine diphosphate. Reaction R04509 (thiD), as in step 3 of reaction sequence 33.
(8) 4-Amino-5-hydroxymethyl-2-methylpyrimidine diphosphate + 2-(2-Carboxy-4-methylthiazol-5-yl)ethyl phosphate <=> Thiamin monophosphate. 4-Amino-5-hydroxymethyl-2-methylpyrimidine diphosphate + 2-(2-Carboxy-4-methylthiazol-5-yl)ethyl phosphate <=> Thiamin monophosphate + Diphosphate + CO2 (R10712, EC 2.5.1.3). Catalysed by thiamine-phosphate pyrophosphorylase: thiE.
(9) Thiamin monophosphate <=> Thiamin diphosphate. Reaction R00617. No gene is listed for this step.

[Reaction sequence 52]
(1) L-Glutamine <=> Carbamoyl phosphate. 2 ATP + L-Glutamine + HCO3- + H2O <=> 2 ADP + Orthophosphate + L-Glutamate + Carbamoyl phosphate (R00575, EC 6.3.5.5). Catalysed by carbamoyl-phosphate synthase large subunit: carB (DP17_2210); carbamoyl-phosphate synthase small subunit: carA (DP17_2209).
(2) Carbamoyl phosphate <=> N-Carbamoyl-L-aspartate. Carbamoyl phosphate + L-Aspartate <=> Orthophosphate + N-Carbamoyl-L-aspartate (R01397, EC 2.1.3.2). Catalysed by aspartate carbamoyltransferase catalytic subunit: pyrB (DP17_2207).
(3) N-Carbamoyl-L-aspartate <=> (S)-Dihydroorotate. (S)-Dihydroorotate + H2O <=> N-Carbamoyl-L-aspartate (R01993, EC 3.5.2.3). Catalysed by dihydroorotase: pyrC (DP17_2208).
(4) (S)-Dihydroorotate <=> Orotate. (S)-Dihydroorotate + Fumarate <=> Orotate + Succinate (R01867, EC 1.3.98.1). Catalysed by dihydroorotate dehydrogenase (fumarate): pyrD (DP17_1072).
(5) Orotate + 5-Phospho-alpha-D-ribose 1-diphosphate <=> Orotidine 5'-phosphate. Orotidine 5'-phosphate + Diphosphate <=> Orotate + 5-Phospho-alpha-D-ribose 1-diphosphate (R01870, EC 2.4.2.10). Catalysed by orotate phosphoribosyltransferase: pyrE (DP17_2212).
(6) Orotidine 5'-phosphate <=> UMP. Orotidine 5'-phosphate <=> UMP + CO2 (R00965, EC 4.1.1.23). Catalysed by orotidine-5'-phosphate decarboxylase: pyrF (DP17_2211).

[Reaction sequence 53 (genes listed for only part of it)]
(1) Acetyl-CoA <=> Acetoacetyl-CoA. 2 Acetyl-CoA <=> CoA + Acetoacetyl-CoA (R00238, EC 2.3.1.9). Catalysed by acetyl-CoA C-acetyltransferase: DP17_1435, DP17_1651.
(2) Acetoacetyl-CoA + Acetyl-CoA <=> (S)-3-Hydroxy-3-methylglutaryl-CoA. (S)-3-Hydroxy-3-methylglutaryl-CoA + CoA <=> Acetyl-CoA + H2O + Acetoacetyl-CoA (R01978, EC 2.3.3.10). Catalysed by hydroxymethylglutaryl-CoA synthase: DP17_1050.
(3) (S)-3-Hydroxy-3-methylglutaryl-CoA <=> (R)-Mevalonate. Reaction R02082. No gene is listed for this step.
(4) (R)-Mevalonate <=> (R)-5-Phosphomevalonate. ATP + (R)-Mevalonate <=> ADP + (R)-5-Phosphomevalonate (R02245, EC 2.7.1.36). Catalysed by mevalonate kinase: mvk (DP17_1668).
(5) (R)-5-Phosphomevalonate <=> (R)-5-Diphosphomevalonate. ATP + (R)-5-Phosphomevalonate <=> ADP + (R)-5-Diphosphomevalonate (R03245, EC 2.7.4.2). Catalysed by phosphomevalonate kinase: DP17_1670.
(6) (R)-5-Diphosphomevalonate <=> Isopentenyl diphosphate. ATP + (R)-5-Diphosphomevalonate <=> ADP + Orthophosphate + Isopentenyl diphosphate + CO2 (R01121, EC 4.1.1.33). Catalysed by diphosphomevalonate decarboxylase: mvaD (DP17_1669).
(7) Isopentenyl diphosphate <=> Dimethylallyl diphosphate (R01123, EC 5.3.3.2). Catalysed by isopentenyl-diphosphate Delta-isomerase: fni (DP17_874).

[Reaction sequence 54 (genes listed for only part of it)]
(1) Oxaloacetate + Propanoyl-CoA <=> 2-Methylcitrate. 2-Methylcitrate + CoA <=> Propanoyl-CoA + Oxaloacetate + H2O (R00931, EC 2.3.3.5). Catalysed by 2-methylcitrate synthase: citZ.
(2) 2-Methylcitrate <=> 2-Methyl-trans-aconitate. Reaction R11263. No gene is listed for this step.
(3) 2-Methyl-trans-aconitate <=> (Z)-But-2-ene-1,2,3-tricarboxylate. Reaction R11264. No gene is listed for this step.
(4) (Z)-But-2-ene-1,2,3-tricarboxylate <=> (2S,3R)-3-Hydroxybutane-1,2,3-tricarboxylate. (2S,3R)-3-Hydroxybutane-1,2,3-tricarboxylate <=> (Z)-But-2-ene-1,2,3-tricarboxylate + H2O (R04425, EC 4.2.1.99). Catalysed by aconitate hydratase A / 2-methylisocitrate dehydratase: acnA.
(5) (2S,3R)-3-Hydroxybutane-1,2,3-tricarboxylate <=> Succinate. Reaction R00409. No gene is listed for this step.
(6) Succinate <=> Fumarate. Reaction R02164 (sdhA, DP17_2174, sdhC), as in step 8 of reaction sequence 2.
(7) Fumarate <=> (S)-Malate. Reaction R01082 (fumC), as in step 9 of reaction sequence 2.
(8) (S)-Malate <=> Oxaloacetate. Reaction R00342 (mdh), as in step 10 of reaction sequence 2. Alternatively: Reaction R00361 (mqo), as in step 10 of reaction sequence 2.

[Reaction sequence 55 (genes listed for only part of it)]
(1) L-Methionine <=> S-Adenosyl-L-methionine. Orthophosphate + Diphosphate + S-Adenosyl-L-methionine <=> ATP + L-Methionine + H2O (R00177, EC 2.5.1.6). Catalysed by S-adenosylmethionine synthetase: metK (DP17_409).
(2) S-Adenosyl-L-methionine <=> S-Adenosyl-L-homocysteine. Reaction R10404. No gene is listed for this step.
(3) S-Adenosyl-L-homocysteine <=> S-Ribosyl-L-homocysteine. S-Adenosyl-L-homocysteine + H2O <=> S-Ribosyl-L-homocysteine + Adenine (R00194, EC 3.2.2.9). Catalysed by adenosylhomocysteine nucleosidase: mtnN (DP17_242).
(4) S-Ribosyl-L-homocysteine <=> L-Homocysteine. S-Ribosyl-L-homocysteine <=> (S)-4,5-Dihydroxypentane-2,3-dione + L-Homocysteine (R01291, EC 4.4.1.21). Catalysed by S-ribosylhomocysteine lyase: luxS (DP17_678).
(5) L-Homocysteine <=> L-Cystathionine. O-Acetyl-L-serine + L-Homocysteine <=> L-Cystathionine + Acetate (R10305, EC 2.5.1.134). Catalysed by cystathionine beta-synthase (O-acetyl-L-serine): DP17_1514.
(6) L-Cystathionine <=> L-Cysteine. L-Cystathionine + H2O <=> L-Cysteine + Ammonia + 2-Oxobutanoate (R01001, EC 4.4.1.1). Catalysed by cystathionine gamma-lyase / homocysteine desulfhydrase: DP17_1515.

[Reaction sequence 56 (genes listed for only part of it)]
(1) UDP <=> dUDP. Reaction R02018 (DP17_1808, DP17_1809), as in step 7 of reaction sequence 13.
(2) dUDP <=> dUTP. Reaction R02331 (ndk), as in step 8 of reaction sequence 13.
(3) dUTP <=> dUMP. Reaction R02100. No gene is listed for this step.
(4) dUMP <=> dTMP. dUMP + 5,10-Methylenetetrahydrofolate <=> Dihydrofolate + dTMP (R02101, EC 2.1.1.45). Catalysed by thymidylate synthase: thyA (DP17_86).
(5) dTMP <=> dTDP. ATP + dTMP <=> ADP + dTDP (R02094, EC 2.7.4.9). Catalysed by dTMP kinase: tmk (DP17_1540).
(6) dTDP <=> dTTP. ATP + dTDP <=> ADP + dTTP (R02093, EC 2.7.4.6). Catalysed by nucleoside-diphosphate kinase: ndk.

The pathway described above: Metabolic pathways - Staphylococcus epidermidis SEI
KEGG pathway seps01100
